One subsystem of AGORA2 Salmonella enterica subsp enterica serovar Agona str 03 O 05, a genome-scale metabolic model of Salmonella enterica subsp enterica serovar Agona str 03 O 05, version 2.01: 16 reactions and 26 genes.

- 5-hydroxy-L-tryptophan + H+ -> CO2 + Serotonin in the cytosol. 5-Hydroxy-L-Tryptophan Decarboxy-Lyase (EC 4.1.1.28), encoded by WP_001005548.1 or SA03_RS22490.
- 5-hydroxykynurenine + H+ -> 5-Hydroxykynurenamine + CO2 in the cytosol. 5-Hydroxykynurenamine Decarboxy-Lyase (EC 4.1.1.28), encoded by SA03_RS22490 or WP_001005548.1.
- 2 Acetyl-CoA <-> Acetoacetyl-CoA + CoA in the cytosol. Acetyl Coenzyme A C-Acetyltransferase (EC 2.3.1.9), encoded by (SA03_RS21485 or WP_000438781.1 or WP_001248128.1 or SA03_RS10000) or (SA03_RS21485 or SA03_RS08185 or SA03_RS10000 or WP_000665980.1).
- chorismate + L-glutamine -> anthranilate + L-glutamate + H+ + Pyruvate in the cytosol. anthranilate synthase (EC 4.1.3.27), encoded by 1265636.3.2394_1.peg or 1265636.3.2395_2_5.peg.
- anthranilate + 5-Phospho-alpha-D-ribose 1-diphosphate -> Diphosphate + N-(5-Phospho-D-ribosyl)anthranilate in the cytosol. anthranilate phosphoribosyltransferase (EC 2.4.2.18), encoded by 1265636.3.2395_2_5.peg.
- N-(5-Phospho-D-ribosyl)anthranilate <-> 1-(2-Carboxyphenylamino)-1-deoxy-D-ribulose 5-phosphate in the cytosol. phosphoribosylanthranilate isomerase (EC 5.3.1.24), encoded by 1265636.3.2396_9_6.peg.
- 1-(2-Carboxyphenylamino)-1-deoxy-D-ribulose 5-phosphate + H+ -> C-(3-Indolyl)-glycerol 3-phosphate + CO2 + H2O in the cytosol. indole-3-glycerol-phosphate synthase (EC 4.1.1.48), encoded by 1265636.3.2396_9_6.peg.
- C-(3-Indolyl)-glycerol 3-phosphate + L-serine -> Glyceraldehyde 3-phosphate + H2O + L-tryptophan in the cytosol. tryptophan synthase (indoleglycerol phosphate) (EC 4.2.1.20), encoded by 1265636.3.2397_11.peg or 1265636.3.2398_10.peg.
- C-(3-Indolyl)-glycerol 3-phosphate <-> Glyceraldehyde 3-phosphate + Indole in the cytosol. (1S,2R)-1-C-(indol-3-yl)glycerol 3-phosphate (EC 4.2.1.20), encoded by (SA03_RS18025 and SA03_RS18020) or SA03_RS16660.
- Indole + L-serine -> H2O + L-tryptophan in the cytosol. tryptophan synthase (indole) (EC 4.2.1.122, 4.2.1.20), encoded by (SA03_RS18020 and SA03_RS18025) or SA03_RS16660.
- H+ + L-tryptophan -> CO2 + Tryptamine in the cytosol. L-Tryptophan Decarboxy-Lyase (EC 4.1.1.28), encoded by SA03_RS22490 or WP_001005548.1.
- chorismate + Ammonium -> anthranilate + H2O + H+ + Pyruvate in the cytosol. anthranilate synthase 2 (EC 4.1.3.27), encoded by (SA03_RS18010 and SA03_RS18005) or SA03_RS16680.
- 5-(beta-Formylethyl)-4,6-dihydroxypicolinate + H2O + NADP+ <-> 5-(beta-Carboxyethyl)-4,6-dihydroxypicolinate + 2 H+ + NADPH in the cytosol. 5-(2-Formylethyl)-4,6-dihydroxypicolinate: NADP+ Oxidoreductase, encoded by WP_001289141.1 or WP_000799940.1 or SA03_RS10970.
- 5-(beta-Formylethyl)-4,6-dihydroxypicolinate + H2O + NAD+ <-> 5-(beta-Carboxyethyl)-4,6-dihydroxypicolinate + 2 H+ + NADH in the cytosol. 5-(2-Formylethyl)-4,6-dihydroxypicolinate: NAD+ Oxidoreductase, encoded by SA03_RS10970 or WP_000799940.1 or WP_001289141.1.
- 2 3-hydroxyanthranilate + 4 O2 -> Cinnavalininate + 2 Hydrogen peroxide + 4 H+ + 2 superoxide in the cytosol. Catalase (EC 1.11.1.6), encoded by WP_000019105.1 or SA03_RS22460 or SA03_RS19410.
- cis,cis-2-amino-3-(3-oxoprop-1-enyl)but-2-enedioate + H+ -> 2-aminomuconate 6-semialdehyde(1-) + CO2 in the cytosol. Picolinic Acid Decarboxylase (EC 4.1.1.45), encoded by WP_001265689.1.

Genes: WP_001005548.1, SA03_RS22490, SA03_RS21485, WP_000438781.1, WP_001248128.1, SA03_RS10000, SA03_RS08185, WP_000665980.1, 1265636.3.2395_2_5.peg, 1265636.3.2394_1.peg, SA03_RS18010, SA03_RS18005, SA03_RS16680, WP_001289141.1, WP_000799940.1, SA03_RS10970, WP_000019105.1, SA03_RS22460, SA03_RS19410, 1265636.3.2396_9_6.peg, WP_001265689.1, 1265636.3.2397_11.peg, 1265636.3.2398_10.peg, SA03_RS18020, SA03_RS18025, SA03_RS16660

Subsystem: Tryptophan metabolism